Plant polysaccharide degradation in Lactobacillus reuteri F275 JCM 1112
Subsystem of AGORA2 Lactobacillus reuteri F275 JCM 1112, a genome-scale metabolic model of Lactobacillus reuteri F275 JCM 1112, version 2.01. It holds 4 reactions and 2 genes.
Reactions are grouped by the subsystem they have in other AGORA2 strains.

1. a-galactosidase (melibiose), EC 3.2.1.22
   H2O + Melibiose -> D-Galactose + D-glucose  (cytoplasm)
   Genes: 557433.3.peg.926

2. a-galactosidase (stachyose), EC 3.2.1.22
   H2O + Stachyose <-> D-Galactose + Raffinose  (cytoplasm)
   Genes: 557433.3.peg.926

3. Raffinose galactohydrolase, EC 3.2.1.22
   H2O + Raffinose -> D-Galactose + Sucrose  (cytoplasm)
   Genes: 557433.3.peg.926

4. sucrose hydrolyzing enzyme, EC 3.2.1.26
   H2O + Sucrose -> D-Fructose + D-glucose  (cytoplasm)
   Genes: 557433.3.peg.84